# Cardiolipin Biosynthesis CL(14:0/18:2(9Z,11Z)/18:2(9Z,11Z)/i-22:0) (SMP0275421)

Organism: Mus musculus
Category: Metabolite Pathway / Metabolic

## Summary
Cardiolipin (CL) is an important component of the inner mitochondrial membrane where it constitutes about 20% of the total lipid composition. It is essential for the optimal function of numerous enzymes that are involved in mitochondrial energy metabolism (Wikipedia). Cardiolipin biosynthesis occurs mainly in the mitochondria, but there also exists an alternative synthesis route for CDP-diacylglycerol that takes place in the endoplasmic reticulum. This second route may supplement this pathway. All membrane-localized enzymes are coloured dark green in the image. First, dihydroxyacetone phosphate (or glycerone phosphate) from glycolysis is used by the cytosolic enzyme glycerol-3-phosphate dehydrogenase [NAD(+)] to synthesize sn-glycerol 3-phosphate. Second, the mitochondrial outer membrane enzyme glycerol-3-phosphate acyltransferase esterifies an acyl-group to the sn-1 position of sn-glycerol 3-phosphate to form 1-acyl-sn-glycerol 3-phosphate (lysophosphatidic acid or LPA). Third, the enzyme 1-acyl-sn-glycerol-3-phosphate acyltransferase converts LPA into phosphatidic acid (PA or 1,2-diacyl-sn-glycerol 3-phosphate) by esterifying an acyl-group to the sn-2 position of the glycerol backbone. PA is then transferred to the inner mitochondrial membrane to continue cardiolipin synthesis. Fourth, magnesium-dependent phosphatidate cytidylyltransferase catalyzes the conversion of PA into CDP-diacylglycerol. Fifth, CDP-diacylglycerol--glycerol-3-phosphate 3-phosphatidyltransferase synthesizes phosphatidylglycerophosphate (PGP). Sixth, phosphatidylglycerophosphatase and protein-tyrosine phosphatase dephosphorylates PGP to form phosphatidylglycerol (PG). Last, cardiolipin synthase catalyzes the synthesis of cardiolipin by transferring a phosphatidyl group from a second CDP-diacylglycerol to PG. It requires a divalent metal cation cofactor.

## References
PMID 3027100, PMID 3755721, PMID 3015943, PMID 1721057, PMID 16682971, PMID 16141072